AGORA2 Lactobacillus paracasei UCD174: Glyoxylate and dicarboxylate metabolism
Organism: Lactobacillus paracasei UCD174
10 reactions and 13 genes.
Reactions are grouped by the subsystem they have in other AGORA2 strains.

1. Glycolaldehyde Dehydrogenase, EC 1.2.1.21
   glycolaldehyde + H2O + NAD+ => glycolate + 2 H+ + NADH  (cytoplasm)
   Genes: LCAUCD174_RS02245

2. Glycoaldehyde:CO2 ligase, EC 4.1.1.40
   CO2 + glycolaldehyde => H+ + 3-hydroxypyruvate  (cytoplasm)
   Genes: LCAUCD174_RS08335 or LCAUCD174_RS07830 or WP_003565067.1 or LCAUCD174_RS08330

3. Glyoxylate Oxidase
   glyoxylate + H2O + NAD+ => 2 H+ + NADH + oxalate(2-)  (cytoplasm)
   Genes: WP_003588856.1

4. Glycolate dehydrogenase (NAD), EC 1.1.1.26
   glyoxylate + H+ + NADH => glycolate + NAD+  (cytoplasm)
   Genes: (LCAUCD174_RS12820 and LCAUCD174_RS12820) or LCAUCD174_RS12820

5. Glycolate Dehydrogenase (NADP), EC 1.1.1.79
   glyoxylate + H+ + NADPH => glycolate + NADP+  (cytoplasm)
   Genes: LCAUCD174_RS12820 and LCAUCD174_RS12820

6. Phosphoglycolate Phosphatase, EC 3.1.3.18
   2-phosphonatoglycolate(3-) + H2O => glycolate + phosphate  (cytoplasm)
   Genes: LCAUCD174_RS10670

7. L(+)-tartrate dehydratase, EC 4.2.1.32
   L-tartrate => H2O + Oxaloacetate  (cytoplasm)
   Genes: LCAUCD174_RS00400 or LCAUCD174_RS00405

8. tartronate semialdehyde reductase irreversible
   2-Hydroxy-3-oxopropanoate + H+ + NADH => D-glycerate + NAD+  (cytoplasm)
   Genes: LCAUCD174_RS12590 or LCAUCD174_RS12590

9. Glycerate Kinase, EC 2.7.1.165, 2.7.1.31
   ATP + D-glycerate => D-Glycerate 2-phosphate + ADP + H+  (cytoplasm)
   Genes: LCAUCD174_RS11335 or WP_003593361.1

10. tartronate semialdehyde reductase, NADP, EC 1.1.1.60
   2-Hydroxy-3-oxopropanoate + H+ + NADPH <=> D-glycerate + NADP+  (cytoplasm)
   Genes: LCAUCD174_RS12590 or LCAUCD174_RS12590